1196171.3 (emmamglass/PATHGENN): Xylene degradation
Organism: Listeria monocytogenes serotype 4b str. 02-1103
4 reactions and 3 genes.
The model file names no subsystems; reactions are grouped by the subsystem or pathway that their identifiers have in BiGG, VMH, KEGG or MetaCyc, so a group may be only a fragment of its pathway.
The model names genes by KEGG entries, such as lmf:LMOf2365_1173. These are probably homologs, not this organism's own genes.

1. Propanal:Nad+ Oxidoreductase (Coa-Acylating) (rxn09944_c), EC 1.2.1.-, 1.2.1.87
   NAD + CoA + Propanal <=> NADH + H+ + Propionyl-CoA  (cytosol)
   Genes: lmf:LMOf2365_1173

2. 4-Methylcatechol:oxygen 2,3-oxidoreductase(decyclizing) (rxn03607_c), EC 1.13.11.2
   4-Methylcatechol + O2 => 2-Hydroxy-5-methyl-cis,cis-muconic semialdehyde + H+  (cytosol)
   Genes: lmf:LMOf2365_0677

3. 3-Methylcatechol:oxygen 2,3-oxidoreductase(decyclizing) (rxn02861_c), EC 1.13.11.2
   3-Methylcatechol + O2 => 2-Hydroxy-6-oxo-hept-2,4-dienoate + H+  (cytosol)
   Genes: lmf:LMOf2365_0677

4. 2-Hydroxy-5-Methyl-Cis,Cis-Muconate 2-Oxo-5-Methyl-Cis-Muconate Isomerase (rxn03690_c), EC 5.3.2.-
   2-Hydroxy-5-methyl-cis,cis-muconate <=> 2-Oxo-5-methyl-cis-muconate  (cytosol)
   Genes: lmf:LMOf2365_2536